SRR9274807.asm1 (Gibbons-Lab/2021_microbiome_course_data): Cofactor and Prosthetic Group Biosynthesis
Organism: an organism or community that the file does not name
102 reactions and 69 genes.
The model file names no subsystems; reactions are grouped by the subsystem or pathway that their identifiers have in BiGG, VMH, KEGG or MetaCyc, so a group may be only a fragment of its pathway.

- Chorismate + L-Glutamine -> 4-amino-4-deoxychorismate + L-Glutamate in the cytosol. 4-amino-4-deoxychorismate synthase (EC 2.6.1.85), encoded by k141_51_20 or k141_5_15 or (k141_51_20 and k141_5_15). Rhea 11672, 11673; KEGG R01716; MetaNetX MNXR95440.
- 4-amino-4-deoxychorismate -> 4-Aminobenzoate + H+ + Pyruvate in the cytosol. 4-aminobenzoate synthase (EC 4.1.3.38), encoded by k141_51_20. Rhea 16201, 16202; KEGG R05553; MetaNetX MNXR95436.
- 4-Aminobenzoate + 6-hydroxymethyl-dihydropterin pyrophosphate -> Dihydropteroate + Diphosphate in the cytosol. Dihydropteroate synthase (EC 2.5.1.15), encoded by k141_45_3. Rhea 19949, 19950; KEGG R03067; MetaNetX MNXR140085.
- ATP + Dihydropteroate + L-Glutamate -> ADP + 7,8-Dihydrofolate + H+ + Phosphate in the cytosol. Dihydrofolate synthase (EC 6.3.2.12, 6.3.2.17), encoded by k141_68_34. Rhea 23584, 23585; KEGG R02237; MetaNetX MNXR140043.
- 7,8-Dihydrofolate + H+ + NADPH <-> NADP+ + 5,6,7,8-Tetrahydrofolate in the cytosol. Dihydrofolate reductase (EC 1.5.1.3), encoded by k141_17_109 or k141_17_110 or k141_45_3. Rhea 15009, 15010; KEGG R00939; MetaNetX MNXR97401.
- Glyceraldehyde 3-phosphate + H+ + Pyruvate -> CO2 + 1-deoxy-D-xylulose 5-phosphate in the cytosol. 1-deoxy-D-xylulose 5-phosphate synthase (EC 2.2.1.7), encoded by k141_8_139. Rhea 12605, 12606; KEGG R05636; MetaNetX MNXR97831.
- 1-deoxy-D-xylulose 5-phosphate + H+ + NADPH -> 2-C-methyl-D-erythritol 4-phosphate + NADP+ in the cytosol. 1-deoxy-D-xylulose reductoisomerase (EC 1.1.1.267), encoded by k141_13_33. Rhea 13717, 13718; KEGG R05688; MetaNetX MNXR97830.
- 2-C-methyl-D-erythritol 4-phosphate + CTP + H+ -> 4-(cytidine 5'-diphospho)-2-C-methyl-D-erythritol + Diphosphate in the cytosol. 2-C-methyl-D-erythritol 4-phosphate cytidylyltransferase (EC 2.7.7.60), encoded by k141_44_103. Rhea 13429, 13430; KEGG R05633; MetaNetX MNXR96807.
- 4-(cytidine 5'-diphospho)-2-C-methyl-D-erythritol + ATP -> 2-phospho-4-(cytidine 5'-diphospho)-2-C-methyl-D-erythritol + ADP + H+ in the cytosol. 4-(cytidine 5'-diphospho)-2-C-methyl-D-erythritol kinase (EC 2.7.1.148), encoded by k141_55_17. Rhea 18437, 18438; KEGG R05634; MetaNetX MNXR96558.
- 2-phospho-4-(cytidine 5'-diphospho)-2-C-methyl-D-erythritol -> 2-C-methyl-D-erythritol 2,4-cyclodiphosphate + CMP in the cytosol. 2-C-methyl-D-erythritol 2,4-cyclodiphosphate synthase (EC 4.6.1.12), encoded by k141_8_2. Rhea 23864, 23865; KEGG R05637; MetaNetX MNXR101424.
- 2-C-methyl-D-erythritol 2,4-cyclodiphosphate + NADH -> 1-hydroxy-2-methyl-2-(E)-butenyl 4-diphosphate + H2O + NAD+ in the cytosol. 2C-methyl-D-erythritol 2,4 cyclodiphosphate dehydratase, encoded by k141_13_32. MetaNetX MNXR101448.
- 1-hydroxy-2-methyl-2-(E)-butenyl 4-diphosphate + H+ + NADH -> Dimethylallyl diphosphate + H2O + NAD+ in the cytosol. 1-hydroxy-2-methyl-2-(E)-butenyl 4-diphosphate reductase (dmpp) (EC 1.17.1.2), encoded by k141_66_7 or k141_68_26. MetaNetX MNXR97524.
- Dimethylallyl diphosphate + Isopentenyl diphosphate -> Geranyl diphosphate + Diphosphate in the cytosol. Dimethylallyltranstransferase (EC 2.5.1.1), encoded by k141_11_20. Rhea 22408, 22409; KEGG R01658; MetaNetX MNXR97512.
- Geranyl diphosphate + Isopentenyl diphosphate -> Farnesyl diphosphate + Diphosphate in the cytosol. Geranyltranstransferase (EC 2.5.1.10), encoded by k141_11_20 or k141_13_29. Rhea 19361, 19362; KEGG R02003; MetaNetX MNXR99634.
- Farnesyl diphosphate + 5 Isopentenyl diphosphate -> All-trans-Octaprenyl diphosphate + 5 Diphosphate in the cytosol. Octaprenyl pyrophosphate synthase (EC 2.5.1.90), encoded by k141_11_20. Rhea 27798, 27799; KEGG R09248; MetaNetX MNXR102153.
- 1,4-Dihydroxy-2-naphthoate + All-trans-Octaprenyl diphosphate -> 2-Demethylmenaquinone 8 + CO2 + H+ + Diphosphate in the cytosol. 1,4-dihydroxy-2-naphthoate octaprenyltransferase, encoded by k141_17_98. MetaNetX MNXR97406.
- 2-Demethylmenaquinone 8 + S-Adenosyl-L-methionine -> S-Adenosyl-L-homocysteine + H+ + Menaquinone 8 in the cytosol. S-adenosylmethione:2-demethylmenaquinone methyltransferase, no gene assigned. MetaNetX MNXR95823.
- L-Aspartate + Menaquinone 8 -> H+ + Iminoaspartate + Menaquinol 8 in the cytosol. L-aspartate oxidase, encoded by k141_68_11. Rhea 29191, 29192; MetaNetX MNXR96092.
- Dihydroxyacetone phosphate + Iminoaspartate -> 2 H2O + Phosphate + Quinolinate in the cytosol. Quinolinate synthase (EC 2.5.1.72), encoded by k141_68_12. Rhea 25888, 25889; KEGG R04292; MetaNetX MNXR103400.
- 2 H+ + 5-Phospho-alpha-D-ribose 1-diphosphate + Quinolinate -> CO2 + Nicotinate D-ribonucleotide + Diphosphate in the cytosol. Nicotinate-nucleotide diphosphorylase (carboxylating) (EC 2.4.2.19), encoded by k141_68_10. Rhea 12733, 12734; KEGG R03348; MetaNetX MNXR101980.
- 1,4-Dihydroxy-2-naphthoate + H+ + All-trans-Octaprenyl diphosphate -> 2-Demethylmenaquinol 8 + CO2 + Diphosphate in the cytosol. 1,4-dihydroxy-2-naphthoate octaprenyltransferase (EC 2.5.1.74), encoded by k141_17_98. Rhea 30099, 30100; MetaNetX MNXR97408.
- 4-Hydroxybenzoate + All-trans-Octaprenyl diphosphate -> 3-Octaprenyl-4-hydroxybenzoate + Diphosphate in the cytosol. Hydroxybenzoate octaprenyltransferase (EC 2.5.1.39), no gene assigned. Rhea 27782, 27783; KEGG R05615; MetaNetX MNXR100566.
- 3-Octaprenyl-4-hydroxybenzoate + H+ -> 2-Octaprenylphenol + CO2 in the cytosol. Octaprenyl-hydroxybenzoate decarboxylase (EC 4.1.1.98), no gene assigned. Rhea 27778, 27779; KEGG R04986; MetaNetX MNXR102201.
- 2-Octaprenylphenol + 0.5 O2 -> 2-Octaprenyl-6-hydroxyphenol in the cytosol. 2-Octaprenylphenol hydroxylase, encoded by k141_65_103. MetaNetX MNXR102203.
- Farnesyl diphosphate + 8 Isopentenyl diphosphate + H+ -> 8 Diphosphate + Undecaprenyl diphosphate in the cytosol. Undecaprenyl diphosphate synthase (EC 2.5.1.31), encoded by k141_13_29. MetaNetX MNXR105043.
- 1-hydroxy-2-methyl-2-(E)-butenyl 4-diphosphate + H+ + NADH -> H2O + Isopentenyl diphosphate + NAD+ in the cytosol. 1-hydroxy-2-methyl-2-(E)-butenyl 4-diphosphate reductase (ipdp) (EC 1.17.1.2), encoded by k141_66_7 or k141_68_26. MetaNetX MNXR100874.
- ATP + L-Cysteine + 1-deoxy-D-xylulose 5-phosphate + L-Tyrosine -> 4-Hydroxy-benzyl alcohol + 4-Methyl-5-(2-phosphoethyl)-thiazole + L-Alanine + AMP + CO2 + H2O + H+ + Diphosphate in the cytosol. Thiazole phosphate synthesis, encoded by k141_68_9 or k141_8_61 or k141_8_62 or (k141_68_9 and k141_8_61) or (k141_68_9 and k141_8_62) or (k141_8_61 and k141_8_62) or (k141_68_9 and k141_8_61 and k141_8_62). MetaNetX MNXR104858.
- 2-Methyl-4-amino-5-hydroxymethylpyrimidine diphosphate + 4-Methyl-5-(2-phosphoethyl)-thiazole + H+ -> Diphosphate + Thiamin monophosphate in the cytosol. Thiamine-phosphate diphosphorylase (EC 2.5.1.3), encoded by k141_13_16 or k141_13_18. Rhea 22328, 22329; KEGG R03223; MetaNetX MNXR104908.
- ATP + Thiamin monophosphate -> ADP + Thiamine diphosphate in the cytosol. Thiamine-phosphate kinase (EC 2.7.4.16), no gene assigned. Rhea 15913, 15914; KEGG R00617; MetaNetX MNXR104907.
- H2O + Thiamine diphosphate -> H+ + Phosphate + Thiamin monophosphate in the cytosol. Thiamin pyrophosphatase (EC 3.6.1.-, 3.6.1.15), encoded by k141_30_25. Rhea 27998, 27999; KEGG R00615; MetaNetX MNXR104756.
- L-Alanine + Pyridoxal 5'-phosphate -> Pyridoxamine 5'-phosphate + Pyruvate in the cytosol. Alanine transaminase, encoded by k141_8_37. Rhea 30023, 30024; MetaNetX MNXR95699.
- H2O + Pyridoxamine 5'-phosphate -> Phosphate + Pyridoxamine in the cytosol. Hypothetical enyme (EC 3.1.3.74), no gene assigned. Rhea 25135, 25136; KEGG R02494; MetaNetX MNXR100763.
- ATP + Pyridoxamine -> ADP + H+ + Pyridoxamine 5'-phosphate in the cytosol. Pyridoxamine kinase (EC 2.7.1.35), encoded by k141_48_31. Rhea 25104, 25105; KEGG R02493; MetaNetX MNXR103357.
- ATP + L-Glutamate + TRNA (Glu) -> AMP + L-Glutamyl-tRNA(Glu) + Diphosphate in the cytosol. Glutamyl-tRNA synthetase (EC 6.1.1.17, 6.1.1.24), encoded by k141_65_71. KEGG R05578; MetaNetX MNXR100295.
- L-Glutamyl-tRNA(Glu) + H+ + NADPH -> L-Glutamate 1-semialdehyde + NADP+ + TRNA (Glu) in the cytosol. Glutamyl-tRNA reductase (EC 1.2.1.70), no gene assigned. KEGG R04109; MetaNetX MNXR100294.
- L-Glutamate 1-semialdehyde <-> 5-Amino-4-oxopentanoate in the cytosol. Glutamate-1-semialdehyde aminotransferase (EC 5.4.3.8), encoded by k141_52_27. Rhea 14265, 14266; KEGG R02272; MetaNetX MNXR99850.
- 2 5-Amino-4-oxopentanoate -> 2 H2O + H+ + Porphobilinogen in the cytosol. Porphobilinogen synthase (EC 4.2.1.24), no gene assigned. Rhea 24064, 24065; KEGG R00036; MetaNetX MNXR103095.
- Glyceraldehyde 3-phosphate + L-Glutamine + D-Ribulose 5-phosphate <-> L-Glutamate + 3 H2O + H+ + Phosphate + Pyridoxal 5'-phosphate in the cytosol. Pyridoxal 5-phosphate synthase (EC 4.3.3.6), encoded by k141_8_152 or (k141_8_151 and k141_8_152). KEGG R07456; MetaNetX MNXR103369.
- D-Alanine + Pyridoxal 5'-phosphate -> Pyridoxamine 5'-phosphate + Pyruvate in the cytosol. D-alanine transaminase, encoded by k141_8_37. Rhea 28562, 28563; KEGG R01147; MetaNetX MNXR95697.
- 5-amino-1-(5-phospho-D-ribosyl)imidazole + H2O + NAD+ -> 4-Amino-2-methyl-5-phosphomethylpyrimidine + 2 Formate + 3 H+ + NADH in the cytosol. 4-amino-2-methyl-5-phosphomethylpyrimidine synthetase, encoded by k141_13_16. MetaNetX MNXR142626.
- 4-Amino-2-methyl-5-phosphomethylpyrimidine + ATP -> 2-Methyl-4-amino-5-hydroxymethylpyrimidine diphosphate + ADP in the cytosol. Phosphomethylpyrimidine kinase (EC 2.7.4.7), encoded by k141_13_18 or k141_48_31. MetaNetX MNXR143305.
- 5-Amino-6-(5'-phosphoribosylamino)uracil + H+ + NADPH -> 5-Amino-6-(5'-phosphoribitylamino)uracil + NADP+ in the cytosol. 5-amino-6-(5-phosphoribosylamino)uracil reductase (EC 1.1.1.193), encoded by k141_14_6. Rhea 17845, 17846; KEGG R03458; MetaNetX MNXR95898.
- 5-Amino-6-(5'-phosphoribitylamino)uracil + H2O -> 4-(1-D-Ribitylamino)-5-aminouracil + Phosphate in the cytosol. Pyrimidine phosphatase (EC 3.1.3.-, 3.1.3.104), no gene assigned. Rhea 25197, 25198; KEGG R07280; MetaNetX MNXR96145.
- 4-(1-D-Ribitylamino)-5-aminouracil + 3,4-dihydroxy-2-butanone 4-phosphate -> 6,7-Dimethyl-8-(1-D-ribityl)lumazine + 2 H2O + Phosphate in the cytosol. Riboflavin synthase (EC 2.5.1.78, 2.5.1.9), no gene assigned. KEGG R04457; MetaNetX MNXR97501.
- 2 6,7-Dimethyl-8-(1-D-ribityl)lumazine -> 4-(1-D-Ribitylamino)-5-aminouracil + Riboflavin C17H20N4O6 in the cytosol. Riboflavin synthase (EC 2.5.1.9), no gene assigned. Rhea 20772, 20773; KEGG R00066; MetaNetX MNXR103430.
- ATP + Riboflavin C17H20N4O6 -> ADP + FMN C17H19N4O9P + H+ in the cytosol. Riboflavin kinase (EC 2.7.1.26), encoded by k141_17_65. Rhea 14357, 14358; KEGG R00549; MetaNetX MNXR103429.
- ATP + FMN C17H19N4O9P + H+ -> FAD + Diphosphate in the cytosol. FMN adenylyltransferase (EC 2.7.7.2), encoded by k141_17_65. Rhea 17237, 17238; KEGG R00161; MetaNetX MNXR95501.
- L-Aspartate + Ubiquinone-8 -> H+ + Iminoaspartate + Ubiquinol-8 in the cytosol. L-aspartate oxidase, encoded by k141_68_11. Rhea 28683, 28684; MetaNetX MNXR96091.
- L-Aspartate + Fumarate -> H+ + Iminoaspartate + Succinate in the cytosol. L-aspartate oxidase (EC 1.5.99), encoded by k141_68_11. Rhea 30043, 30044; MetaNetX MNXR96093.
- L-Aspartate + O2 -> Hydrogen peroxide + H+ + Iminoaspartate in the cytosol. L-aspartate oxidase (EC 1.4.3.16), encoded by k141_68_11. Rhea 25876, 25877; KEGG R00481; MetaNetX MNXR96094.
- D-Ribulose 5-phosphate -> 3,4-dihydroxy-2-butanone 4-phosphate + Formate in the cytosol. 3,4-Dihydroxy-2-butanone-4-phosphate synthase (EC 4.1.99.12), no gene assigned. KEGG R07281; MetaNetX MNXR97178.
- ATP + 1-deoxy-D-xylulose -> ADP + 1-deoxy-D-xylulose 5-phosphate + H+ in the cytosol. 1-Deoxy-D-xylulose kinase (EC 2.7.1), encoded by k141_45_37. Rhea 27990, 27991; MetaNetX MNXR97832.
- D-Erythrose 4-phosphate + H2O + NAD+ <-> 4-Phospho-D-erythronate + 2 H+ + NADH in the cytosol. Erythrose 4-phosphate dehydrogenase (EC 1.2.1.72), encoded by k141_68_24. Rhea 12056, 12057; KEGG R01825; MetaNetX MNXR97842.
- 4-Phospho-D-erythronate + NAD+ <-> H+ + NADH + 2-Oxo-3-hydroxy-4-phosphobutanoate in the cytosol. Erythronate 4-phosphate (4per) dehydrogenase (EC 1.1.1.290), encoded by k141_28_29. Rhea 18829, 18830; KEGG R04210; MetaNetX MNXR102495.
- Reduced ferredoxin + H+ + NADP+ -> Oxidized ferredoxin + NADPH in the cytosol. R01195, encoded by k141_23_14.
- ATP + GDP -> AMP + H+ + Guanosine 3',5'-bis(diphosphate) in the cytosol. GDP diphosphokinase (EC 2.7.6.5), encoded by k141_11_40 or k141_11_6. Rhea 28098, 28099; MetaNetX MNXR100088.
- H2O + Guanosine 3',5'-bis(diphosphate) -> GDP + Diphosphate in the cytosol. Guanosine-3',5'-bis(diphosphate) 3'-diphosphatase (EC 3.1.7.2), encoded by k141_11_40 or k141_11_6. Rhea 14253, 14254; KEGG R00336; MetaNetX MNXR103109.
- Oxidized glutathione + H+ + NADPH <-> 2 Reduced glutathione + NADP+ in the cytosol. Glutathione oxidoreductase (EC 1.8.1.7), encoded by k141_17_72. Rhea 11740, 11741; KEGG R00115; MetaNetX MNXR100098.
- Reduced glutathione + H2O -> Cys Gly + L-Glutamate in the periplasm. Glutathione hydralase (periplasmic) (EC 3.4.19.13), no gene assigned. Rhea 28807, 28808; KEGG R00494; MetaNetX MNXR100136.
- GTP + H2O -> 2-Amino-4-hydroxy-6-(erythro-1,2,3-trihydroxypropyl)dihydropteridine triphosphate + Formate + H+ in the cytosol. GTP cyclohydrolase I (EC 3.5.4.16), encoded by k141_45_2. Rhea 17473, 17474; KEGG R00424; MetaNetX MNXR100453.
- 2-Amino-4-hydroxy-6-(erythro-1,2,3-trihydroxypropyl)dihydropteridine triphosphate + H2O -> Dihydroneopterin monophosphate + H+ + Diphosphate in the cytosol. Dihydroneopterin triphosphate pyrophosphatase (EC 3.6.1.67), encoded by k141_44_12 or k141_51_37 or k141_8_160. Rhea 25302, 25303; KEGG R04638; MetaNetX MNXR97680.
- Dihydroneopterin monophosphate + H2O -> Dihydroneopterin + Phosphate in the cytosol. Dihydroneopterin monophosphate dephosphorylase (EC 3.6.1.-), encoded by k141_44_12 or k141_51_37 or k141_8_160. Rhea 25306, 25307; KEGG R04621; MetaNetX MNXR126238.
- Dihydroneopterin <-> 6-hydroxymethyl dihydropterin + Glycolaldehyde in the cytosol. Dihydroneopterin aldolase reversible (EC 4.1.2.25), encoded by k141_45_4. Rhea 10540, 10541; KEGG R03504; MetaNetX MNXR125603.
- 6-hydroxymethyl dihydropterin + ATP -> 6-hydroxymethyl-dihydropterin pyrophosphate + AMP + H+ in the cytosol. 6-hydroxymethyl-dihydropterin pyrophosphokinase (EC 2.7.6.3), encoded by k141_45_4. Rhea 11412, 11413; KEGG R03503; MetaNetX MNXR100694.
- ATP + GTP -> AMP + Guanosine 3'-diphosphate 5'-triphosphate + H+ in the cytosol. GTP diphosphokinase (EC 2.7.6.5), encoded by k141_11_40 or k141_11_6. Rhea 22088, 22089; KEGG R00429; MetaNetX MNXR100457.
- Guanosine 3'-diphosphate 5'-triphosphate + H2O -> GTP + Diphosphate in the cytosol. Guanosine 3'-diphosphate 5'-triphosphate 3'-diphosphatase (EC 3.1.7.2), encoded by k141_11_6. Rhea 33055, 33056; MetaNetX MNXR100094.
- Guanosine 3'-diphosphate 5'-triphosphate + H2O -> H+ + Phosphate + Guanosine 3',5'-bis(diphosphate) in the cytosol. Guanosine-5'-triphosphate,3'-diphosphate diphosphatase (EC 3.6.1.11, 3.6.1.40), encoded by k141_20_19 or k141_8_24. Rhea 13073, 13074; KEGG R03409; MetaNetX MNXR100099.
- 4-Methyl-5-(2-hydroxyethyl)-thiazole + ATP -> 4-Methyl-5-(2-phosphoethyl)-thiazole + ADP + H+ in the cytosol. Hydroxyethylthiazole kinase (EC 2.7.1.50), encoded by k141_13_15. Rhea 24212, 24213; KEGG R04448; MetaNetX MNXR100611.
- 4-Amino-5-hydroxymethyl-2-methylpyrimidine + ATP -> 4-Amino-2-methyl-5-phosphomethylpyrimidine + ADP + H+ in the cytosol. Hydroxymethylpyrimidine kinase (ATP) (EC 2.7.1.49), encoded by k141_13_18. MetaNetX MNXR143164.
- Chorismate <-> Isochorismate in the cytosol. Isochorismate synthase (EC 5.4.4.2), no gene assigned. Rhea 18985, 18986; KEGG R01717; MetaNetX MNXR100784.
- Lipoyl-AMP -> AMP + Lipoate (protein bound) in the cytosol. Lipoyl-adenylate protein ligase, encoded by k141_57_50. MetaNetX MNXR101080.
- ATP + L-Threonine -> ADP + H+ + L-Threonine O-3-phosphate in the cytosol. L threonine kinase (EC 2.7.1.177), encoded by k141_51_19 or k141_67_42. Rhea 33707, 33708; KEGG R06531; MetaNetX MNXR101251.
- H2O + NAD+ -> AMP + 2 H+ + NMN in the cytosol. NAD diphosphatase (EC 3.6.1.22, 3.6.1.9), encoded by k141_13_79 or k141_57_55. Rhea 11800, 11801; KEGG R00103; MetaNetX MNXR101861.
- ATP + H+ + NMN -> NAD+ + Diphosphate in the cytosol. Nicotinamide-nucleotide adenylyltransferase (EC 2.7.7.1, 2.7.7.18), encoded by k141_8_34. Rhea 21360, 21361; KEGG R00137; MetaNetX MNXR95841.
- ATP + NAD+ -> ADP + H+ + NADP+ in the cytosol. NAD kinase (EC 2.7.1.23), encoded by k141_8_49. Rhea 18629, 18630; KEGG R00104; MetaNetX MNXR101882.
- H2O + NAD+ -> ADPribose + H+ + Nicotinamide in the cytosol. NAD nucleosidase (EC 3.2.2.5, 3.2.2.6, 3.5.1.-), no gene assigned. Rhea 16301, 16302; KEGG R00102; MetaNetX MNXR101888.
- ATP + Deamino-NAD+ + Ammonium -> AMP + H+ + NAD+ + Diphosphate in the cytosol. NAD synthase (nh3) (EC 6.3.1.5, 6.3.5.1), encoded by k141_48_11. Rhea 21188, 21189; KEGG R00189; MetaNetX MNXR101897.
- ATP + H2O + Nicotinate + 5-Phospho-alpha-D-ribose 1-diphosphate -> ADP + Nicotinate D-ribonucleotide + Phosphate + Diphosphate in the cytosol. Nicotinic acid mononucleotide pyrophosphorylase (EC 6.3.4.21), encoded by k141_30_23. Rhea 36163, 36164; KEGG R01724; MetaNetX MNXR101909.
- Dihydroxyacetone phosphate + L-Glutamine + D-Ribulose 5-phosphate -> L-Glutamate + 3 H2O + H+ + Phosphate + Pyridoxal 5'-phosphate in the cytosol. PDBL_3, encoded by k141_8_151 and k141_8_152.
- Dihydroxyacetone phosphate + L-Glutamine + Alpha-D-Ribose 5-phosphate -> L-Glutamate + 3 H2O + H+ + Phosphate + Pyridoxal 5'-phosphate in the cytosol. PDBL_4, encoded by k141_8_151 and k141_8_152.
- N-((R)-4-Phosphopantothenoyl)-L-cysteine + H+ -> CO2 + Pantetheine 4'-phosphate in the cytosol. Phosphopantothenoylcysteine decarboxylase (EC 4.1.1.36), no gene assigned. Rhea 16793, 16794; KEGG R03269; MetaNetX MNXR103098.
- ATP + H+ + Pantetheine 4'-phosphate -> Dephospho-CoA + Diphosphate in the cytosol. Pantetheine-phosphate adenylyltransferase (EC 2.7.7.3), encoded by k141_30_18. Rhea 19801, 19802; KEGG R03035; MetaNetX MNXR95892.
- ATP + Dephospho-CoA -> ADP + CoA + H+ in the cytosol. Dephospho-CoA kinase (EC 2.7.1.24), encoded by k141_66_8. Rhea 18245, 18246; KEGG R00130; MetaNetX MNXR97762.
- ATP + Pyridoxine -> ADP + H+ + Pyridoxine 5'-phosphate in the cytosol. Pyridoxine kinase (EC 2.7.1.35), encoded by k141_48_31. Rhea 25108, 25109; KEGG R01909; MetaNetX MNXR103362.
- NAD+ + Pyridoxine 5'-phosphate -> H+ + NADH + Pyridoxal 5'-phosphate in the cytosol. Pyridoxine 5'-phosphate oxidase (anaerboic, no gene assigned. MetaNetX MNXR102437.
- 2-Succinyl-6-hydroxy-2,4-cyclohexadiene-1-carboxylate -> H2O + O-Succinylbenzoate in the cytosol. O-succinylbenzoate-CoA synthase (EC 4.2.1.113), no gene assigned. Rhea 10196, 10197; KEGG R04031; MetaNetX MNXR108605.
- ATP + CoA + O-Succinylbenzoate -> AMP + Diphosphate + O-Succinylbenzoyl-CoA in the cytosol. O-succinylbenzoate-CoA ligase (EC 6.2.1.26), encoded by k141_48_112. Rhea 17009, 17010; KEGG R04030; MetaNetX MNXR104612.
- O-Succinylbenzoyl-CoA -> CoA + 1,4-Dihydroxy-2-naphthoate in the cytosol. Naphthoate synthase (EC 4.1.3.36), no gene assigned. Rhea 15525, 15526; KEGG R04150; MetaNetX MNXR102012.
- S-Adenosyl-L-methionine + NADPH + L-Tyrosine -> P-Cresol + 5'-Deoxyadenosine + Dehydroglycine + H+ + L-Methionine + NADP+ in the cytosol. Tyrosine lyase (EC 4.1.99.19), encoded by k141_8_62. Rhea 26361, 26362; MetaNetX MNXR104993.
- 5'-Deoxyadenosine + H2O -> 5'-deoxyribose + Adenine in the cytosol. 5'-deoxyadenosine nuclosidase, encoded by k141_44_109. Rhea 29859, 29860; MetaNetX MNXR95069.
- Hydroxymethylbilane -> H2O + Uroporphyrinogen III in the cytosol. Uroporphyrinogen-III synthase (EC 4.2.1.75), no gene assigned. Rhea 18965, 18966; KEGG R03165; MetaNetX MNXR105139.
- 4 H+ + Uroporphyrinogen III -> 4 CO2 + Coproporphyrinogen III in the cytosol. Uroporphyrinogen decarboxylase (uroporphyrinogen III) (EC 4.1.1.37), no gene assigned. Rhea 19865, 19866; KEGG R03197; MetaNetX MNXR105140.
- Coproporphyrinogen III + 2 H+ + O2 -> 2 CO2 + 2 H2O + Protoporphyrinogen IX in the cytosol. Coproporphyrinogen oxidase (O2 required) (EC 1.3.3.3), encoded by k141_48_123. Rhea 18257, 18258; KEGG R03220; MetaNetX MNXR96880.
- 1.5 O2 + Protoporphyrinogen IX -> 3 H2O + Protoporphyrin in the cytosol. Protoporphyrinogen oxidase (aerobic) (EC 1.3.3.4), no gene assigned. MetaNetX MNXR103128.
- Fe2+ + Protoporphyrin -> 2 H+ + Protoheme in the cytosol. Ferrochelatase (EC 4.99.1.1), no gene assigned. Rhea 22584, 22585; KEGG R00310; MetaNetX MNXR99471.
- 2 S-Adenosyl-L-methionine + Coproporphyrinogen III -> 2 CO2 + 2 5'-Deoxyadenosine + 2 L-Methionine + Protoporphyrinogen IX in the cytosol. Oxygen Independent coproporphyrinogen-III oxidase (EC 1.3.98.3, 1.3.99.22), encoded by k141_48_123. Rhea 15425, 15426; KEGG R06895; MetaNetX MNXR96881.
- 3-Methyl-2-oxobutanoate + H2O + 5,10-Methylenetetrahydrofolate -> 2-Dehydropantoate + 5,6,7,8-Tetrahydrofolate in the cytosol. 3-methyl-2-oxobutanoate hydroxymethyltransferase (EC 2.1.2.11), no gene assigned. Rhea 11824, 11825; KEGG R01226; MetaNetX MNXR101702.
- 2-Dehydropantoate + H+ + NADPH -> NADP+ + (R)-Pantoate in the cytosol. 2-dehydropantoate 2-reductase (EC 1.1.1.169), encoded by k141_65_10 or k141_65_9. Rhea 16233, 16234; KEGG R02472; MetaNetX MNXR97779.
- Beta-Alanine + ATP + (R)-Pantoate -> AMP + H+ + (R)-Pantothenate + Diphosphate in the cytosol. Pantothenate synthase (EC 6.3.2.1), encoded by k141_7_22. Rhea 10912, 10913; KEGG R02473; MetaNetX MNXR102345.
- ATP + (R)-Pantothenate -> D-4'-Phosphopantothenate + ADP + H+ in the cytosol. Pantothenate kinase (EC 2.7.1.33), encoded by k141_8_169. Rhea 16373, 16374; KEGG R03018; MetaNetX MNXR103050.
- 4-Hydroxy-L-threonine + ATP -> ADP + H+ + O-Phospho-4-hydroxy-L-threonine in the cytosol. 4-Hydroxy-L-threonine kinase (EC 2.7.1), no gene assigned. Rhea 28787, 28788; MetaNetX MNXR95023.
- H2O + O-Phospho-4-hydroxy-L-threonine -> 4-Hydroxy-L-threonine + Phosphate in the cytosol. 4-Hydroxy-L-threonine synthase (EC 4.2.3.1), encoded by k141_8_38. Rhea 30659, 30660; KEGG R05086; MetaNetX MNXR95024.

Genes: k141_8_38, k141_44_109, k141_51_20, k141_5_15, k141_8_37, k141_13_16, k141_14_6, k141_68_11, k141_55_17, k141_48_123, k141_17_109, k141_17_110, k141_45_3, k141_68_34, k141_17_98, k141_45_4, k141_11_20, k141_66_7, k141_68_26, k141_44_12, k141_51_37, k141_8_160, k141_66_8, k141_65_10, k141_65_9, k141_13_33, k141_8_139, k141_45_37, k141_68_24, k141_17_65, k141_23_14, k141_52_27, k141_11_40, k141_11_6, k141_65_71, k141_13_29, k141_17_72, k141_45_2, k141_20_19, k141_8_24, k141_13_15, k141_13_18, k141_57_50, k141_51_19, k141_67_42, k141_13_32, k141_8_2, k141_44_103, k141_13_79, k141_57_55, k141_8_49, k141_48_11, k141_30_23, k141_8_34, k141_68_10, k141_65_103, k141_7_22, k141_8_151, k141_8_152, k141_28_29, k141_48_31, k141_8_169, k141_30_18, k141_68_12, k141_48_112, k141_30_25, k141_68_9, k141_8_61, k141_8_62